ModelinRefCondition_s7p (SystemsBioinformatics/cbmpy): Starch and sucrose metabolism
Organism: an organism or community that the file does not name
3 reactions.
The model file names no subsystems; reactions are grouped by the subsystem or pathway that their identifiers have in BiGG, VMH, KEGG or MetaCyc, so a group may be only a fragment of its pathway.

1. glucosylglycerol-phosphate synthase, EC 2.4.1.213
   Glycerol 3-phosphate + ADPglucose => ADP + H+ + 2-(beta-D-Glucosyl)-sn-glycerol 3-phosphate  (cytosol)

2. glucosylglycerol 3-phosphatase, EC 3.1.3.69
   H2O + 2-(beta-D-Glucosyl)-sn-glycerol 3-phosphate => Phosphate + 2-(beta-D-Glucosyl)-sn-glycerol  (cytosol)

3. alpha-glucosidase, EC 3.2.1.20
   H2O + Maltose => 2 D-Glucose  (cytosol)